One subsystem of 818.0 (lanl/friendlyNets), a genome-scale metabolic model of Bacteroides thetaiotaomicron: 10 reactions and 9 genes.
The model file names no subsystems; reactions are grouped by the subsystem or pathway that their identifiers have in BiGG, VMH, KEGG or MetaCyc, so a group may be only a fragment of its pathway.

1. 5-methyltetrahydrofolate:NADP+ oxidoreductase, EC 1.5.1.20
   NADP + 5-Methyltetrahydrofolate ⇌ NADPH + 5-10-Methylenetetrahydrofolate + H+  (cytosol)
   Genes: WP_008762755.1

2. 5,10-methylenetetrahydrofolate:NADP+ oxidoreductase, EC 1.5.1.5
   NADP + 5-10-Methylenetetrahydrofolate ⇌ 5-10-Methenyltetrahydrofolate + NADPH  (cytosol)
   Genes: WP_022470839.1

3. 5,10-Methenyltetrahydrofolate 5-hydrolase(decyclizing), EC 3.5.4.9
   H2O + 5-10-Methenyltetrahydrofolate ⇌ H+ + 10-Formyltetrahydrofolate  (cytosol)
   Genes: WP_022470839.1

4. 5-Formiminotetrahydrofolate ammonia-lyase (cyclizing), EC 4.3.1.4
   NH3 + 5-10-Methenyltetrahydrofolate → 5-Formiminotetrahydrofolate + 2 H+  (cytosol)
   Genes: WP_048697659.1

5. rxn03005, EC 2.1.2.2
   N-Formyl-GAR + 2 H+ + Tetrahydrofolate ⇌ GAR + H2O + 5-10-Methenyltetrahydrofolate  (cytosol)
   Genes: WP_048695941.1 or WP_016268971.1

6. S-Aminomethyldihydrolipoylprotein:(6S)-tetrahydrofolate aminomethyltransferase (ammonia-forming), EC 2.1.2.10
   H2O + 5-10-Methenyltetrahydrofolate ⇌ H+ + 5-Formyltetrahydrofolate  (cytosol)
   Genes: WP_008761412.1

7. 5-Formyltetrahydrofolate cyclo-ligase (ADP-forming), EC 6.3.3.2
   5-Formyltetrahydrofolate + ATP → ADP + Phosphate + 5-10-Methenyltetrahydrofolate  (cytosol)
   Genes: FE838_RS10805 [WP_032813618.1]

8. Formate:tetrahydrofolate ligase (ADP-forming), EC 6.3.4.3
   ATP + Formate + Tetrahydrofolate → ADP + Phosphate + 10-Formyltetrahydrofolate  (cytosol)
   Genes: WP_008761411.1

9. 5,6,7,8-Tetrahydrofolate:NADP+ oxidoreductase, EC 1.5.1.3
   NADP + Tetrahydrofolate ⇌ NADPH + H+ + Dihydrofolate  (cytosol)
   Genes: WP_055229661.1

10. Dihydrofolate:NADP+ oxidoreductase, EC 1.5.1.3
   Dihydrofolate + NADP ⇌ Folate + NADPH + H+  (cytosol)
   Genes: WP_055229661.1

Genes: WP_008762755.1, WP_022470839.1, WP_048697659.1, FE838_RS10805, WP_008761411.1, WP_048695941.1, WP_016268971.1, WP_008761412.1, WP_055229661.1

Subsystem: One carbon pool by folate